A KEGG organism pathway
Organism: Actinobacillus genomosp. 2 (Prokaryotes > Bacteria > other Gammaproteobacteria > Actinobacillus)
Genes are placed on KEGG's reference pathway by orthology. The organism may not use every step.

[Reaction sequence 1]
Step 1: Phosphoenolpyruvate + CO2 => Oxaloacetate. Orthophosphate + Oxaloacetate <=> H2O + Phosphoenolpyruvate + CO2 (R00345, EC 4.1.1.31). Catalysed by phosphoenolpyruvate carboxylase: ppc (NYR60_01915).
Step 2: Oxaloacetate => (S)-Malate. (S)-Malate + NAD+ <=> Oxaloacetate + NADH + H+ (R00342, EC 1.1.1.37). Catalysed by malate dehydrogenase: mdh (NYR60_00205).

[Reaction sequence 2 (genes listed for only part of it)]
Step 1: CO2 + D-Ribulose 1,5-bisphosphate => 3-Phospho-D-glycerate. Reaction R00024. No gene is listed for this step.
Step 2: 3-Phospho-D-glycerate => 3-Phospho-D-glyceroyl phosphate. ATP + 3-Phospho-D-glycerate <=> ADP + 3-Phospho-D-glyceroyl phosphate (R01512, EC 2.7.2.3). Catalysed by phosphoglycerate kinase: NYR60_00460.
Step 3: 3-Phospho-D-glyceroyl phosphate => D-Glyceraldehyde 3-phosphate. D-Glyceraldehyde 3-phosphate + Orthophosphate + NAD+ <=> 3-Phospho-D-glyceroyl phosphate + NADH + H+ (R01061, EC 1.2.1.12). Catalysed by glyceraldehyde 3-phosphate dehydrogenase (phosphorylating): gap (NYR60_02435).
Step 4: D-Glyceraldehyde 3-phosphate <=> Glycerone phosphate (R01015, EC 5.3.1.1). Catalysed by triosephosphate isomerase (TIM): tpiA (NYR60_06340).
Step 5: D-Glyceraldehyde 3-phosphate + Glycerone phosphate => D-Fructose 1,6-bisphosphate. D-Fructose 1,6-bisphosphate <=> Glycerone phosphate + D-Glyceraldehyde 3-phosphate (R01068, EC 4.1.2.13). Catalysed by fructose-bisphosphate aldolase, class II: fbaA (NYR60_00465).
Step 6: D-Fructose 1,6-bisphosphate => D-Fructose 6-phosphate. D-Fructose 1,6-bisphosphate + H2O <=> D-Fructose 6-phosphate + Orthophosphate (R00762, EC 3.1.3.11). Catalysed by fructose-1,6-bisphosphatase I: fbp (NYR60_08930).
Step 7: D-Fructose 6-phosphate + D-Glyceraldehyde 3-phosphate <=> D-Erythrose 4-phosphate + D-Xylulose 5-phosphate (R01067, EC 2.2.1.1). Catalysed by transketolase: tkt (NYR60_03695).
Step 8: D-Erythrose 4-phosphate + Glycerone phosphate => Sedoheptulose 1,7-bisphosphate. Sedoheptulose 1,7-bisphosphate <=> Glycerone phosphate + D-Erythrose 4-phosphate (R01829, EC 4.1.2.13). Catalysed by fructose-bisphosphate aldolase, class II: fbaA.
Step 9: From the product of step 7: D-Erythrose 4-phosphate + D-Fructose 6-phosphate => Sedoheptulose 7-phosphate + D-Glyceraldehyde 3-phosphate. Sedoheptulose 7-phosphate + D-Glyceraldehyde 3-phosphate <=> D-Erythrose 4-phosphate + D-Fructose 6-phosphate (R08575, EC 2.2.1.2). Catalysed by transaldolase: tal (NYR60_05250).
Step 10: From the product of step 8: Sedoheptulose 1,7-bisphosphate => Sedoheptulose 7-phosphate. Reaction R01845. No gene is listed for this step.
Step 11: Sedoheptulose 7-phosphate + D-Glyceraldehyde 3-phosphate <=> D-Ribose 5-phosphate + D-Xylulose 5-phosphate (R01641, EC 2.2.1.1). Catalysed by transketolase: tkt.
Step 12: D-Ribose 5-phosphate <=> D-Ribulose 5-phosphate (R01056, EC 5.3.1.6). Catalysed by ribose 5-phosphate isomerase A: rpiA (NYR60_08700).
Step 13: From the product of step 11: D-Xylulose 5-phosphate => D-Ribulose 5-phosphate. D-Ribulose 5-phosphate <=> D-Xylulose 5-phosphate (R01529, EC 5.1.3.1). Catalysed by ribulose-phosphate 3-epimerase: rpe (NYR60_06615).
Step 14: D-Ribulose 5-phosphate => D-Ribulose 1,5-bisphosphate. Reaction R01523. No gene is listed for this step.

[Further reactions]
  Oxaloacetate => Phosphoenolpyruvate. ATP + Oxaloacetate <=> ADP + Phosphoenolpyruvate + CO2 (R00341, EC 4.1.1.49). Catalysed by phosphoenolpyruvate carboxykinase (ATP): pckA (NYR60_02520).

The pathway described above: Carbon fixation in photosynthetic organisms - Actinobacillus genomosp. 2
KEGG pathway agk00710
Class: Metabolism > Energy metabolism

[Modules complete in this genome]
  CAM (Crassulacean acid metabolism), dark (M00168)
